Riboflavin metabolism in Campylobacter rectus
Subsystem of 203.100 (emmamglass/ProbioticsAndWomensHealth), a genome-scale metabolic model of Campylobacter rectus. It holds 8 reactions and 7 genes.
The model file names no subsystems; reactions are grouped by the subsystem or pathway that their identifiers have in BiGG, VMH, KEGG or MetaCyc, so a group may be only a fragment of its pathway.
The model names genes by KEGG entries, such as crx:CRECT_1265. These are probably homologs, not this organism's own genes.

1. 3,4-Dihydroxy-2-butanone 4-phosphate synthase (rxn32814_c), EC 4.1.99.12
   D-Ribulose5-phosphate => 3-4-dihydroxy-2-butanone4-phosphate + Formate + H+  (cytosol)
   Genes: crx:CRECT_1265

2. 5-amino-6-(D-ribitylamino)uracil butanedionetransferase (rxn32021_c), EC 2.5.1.78
   4--1-D-Ribitylamino-5-aminouracil + 3-4-dihydroxy-2-butanone4-phosphate => 6-7-Dimethyl-8--1-D-ribityllumazine + 2 H2O + Phosphate + H+  (cytosol)
   Genes: crx:CRECT_1649

3. 6,7-Dimethyl-8-(1-D-ribityl)lumazine:6,7-dimethyl-8-(1-D-ribityl) (rxn32591_c), EC 2.5.1.9
   H+ + 2 6-7-Dimethyl-8--1-D-ribityllumazine => Riboflavin + 4--1-D-Ribitylamino-5-aminouracil  (cytosol)
   Genes: crx:CRECT_1779

4. ATP:riboflavin 5'-phosphotransferase (rxn32424_c), EC 2.7.1.26
   Riboflavin + ATP <=> ADP + FMN  (cytosol)
   Genes: crx:CRECT_0927 or sbr:SY1_23010

5. ATP:FMN adenylyltransferase (rxn33129_c), EC 2.7.7.2
   ATP + FMN => PPi + FAD  (cytosol)
   Genes: crx:CRECT_0927 or sbr:SY1_23010

6. GTP 7,8-8,9-dihydrolase (diphosphate-forming) (rxn32287_c), EC 3.5.4.25
   3 H2O + GTP => 2,5-Diamino-6-(5'-phosphoribosylamino)-4-pyrimidineone + PPi + Formate + 3 H+  (cytosol)
   Genes: crx:CRECT_1265 or crx:CRECT_1832

7. 2,5-Diamino-6-hydroxy-4-(5-phosphoribosylamino)-pyrimidine 2-aminohydrolase (rxn32932_c), EC 3.5.4.26
   H2O + H+ + 2,5-Diamino-6-(5'-phosphoribosylamino)-4-pyrimidineone => 5-Amino-6--5-phosphoribosylaminouracil + NH3  (cytosol)
   Genes: crx:CRECT_0247

8. 5-Amino-6-(5-Phosphoribitylamino)Uracil:Nadp+ 1'-Oxidoreductase (rxn33143_c), EC 1.1.1.193
   5-Amino-6--5-phosphoribitylaminouracil + NADP <=> NADPH + H+ + 5-Amino-6--5-phosphoribosylaminouracil  (cytosol)
   Genes: crx:CRECT_0247

Genes: crx:CRECT_1265, crx:CRECT_1832, crx:CRECT_0927, sbr:SY1_23010, crx:CRECT_0247, crx:CRECT_1649, crx:CRECT_1779